MGYG000313469.gff (ParkinsonLab/ChickenGIT_modeling): MUC-GLYCAN DEG
Organism: an organism or community that the file does not name
49 reactions and 3 genes.

1. Galactosylglycerol galactohydrolase (rxn00819_c0), EC 3.2.1.22
   H2O + Galactosylglycerol => Glycerol + Galactose  (cytosol)
   Genes: MGYG000313469_45_2059_1127

2. 3-O-alpha-D-Galactosyl-1D-myo-inositol galactohydrolase (rxn00890_c0), EC 3.2.1.22
   H2O + Galactinol => Galactose + L-Inositol  (cytosol)
   Genes: MGYG000313469_45_2059_1127

3. Epimelibiose galactohydrolase (rxn00977_c0), EC 3.2.1.22
   H2O + Epimelibiose => Galactose + D-Mannose  (cytosol)
   Genes: MGYG000313469_45_2059_1127

4. glycosyl hydrolase family 35 protein (rxn01228_c0), EC 3.2.1.23
   H2O + Lactose-6-phosphate => Phosphate + LACT  (cytosol)
   Genes: MGYG000313469_120_2321_423

5. Lactose galactohydrolase (rxn00816_c0), EC 3.2.1.23
   H2O + LACT => D-Glucose + Galactose  (cytosol)
   Genes: MGYG000313469_120_2321_423

6. Lactose galactohydrolase (rxn15230_c0), EC 3.2.1.23
   H2O + LACT => Galactose + ALPHA-D-GLUCOSE  (cytosol)
   Genes: MGYG000313469_120_2321_423

7. Lactose galactohydrolase (rxn32517_c0), EC 3.2.1.23
   H2O + LACT => beta D-Galactose + ALPHA-D-GLUCOSE  (cytosol)
   Genes: MGYG000313469_120_2321_423

8. Lactase (rxn38052_c0), EC 3.2.1.23
   H2O + LACT => beta-D-Glucose + beta D-Galactose  (cytosol)
   Genes: MGYG000313469_120_2321_423

9. Melibiitol galactohydrolase (rxn02093_c0), EC 3.2.1.22
   H2O + Melibiitol => Galactose + Sorbitol  (cytosol)
   Genes: MGYG000313469_45_2059_1127

10. beta-D-Galactosyl-1,4-beta-D-glucosylceramide galactohydrolase (rxn02409_c0), EC 3.2.1.23
   H2O + LacCer => beta D-Galactose + Glucocerebroside  (cytosol)
   Genes: MGYG000313469_120_2321_423

11. a-galactosidase (stachyose) (rxn02596_c0), EC 3.2.1.22
   H2O + Stachyose => Galactose + Melitose  (cytosol)
   Genes: MGYG000313469_45_2059_1127

12. Raffinose galactohydrolase (rxn00818_c0), EC 3.2.1.22
   H2O + Melitose => Sucrose + Galactose  (cytosol)
   Genes: MGYG000313469_45_2059_1127

13. Raffinose galactohydrolase (rxn15140_c0), EC 3.2.1.22
   H2O + Melitose => Sucrose + beta D-Galactose  (cytosol)
   Genes: MGYG000313469_45_2059_1127

14. Raffinose galactohydrolase (rxn15141_c0), EC 3.2.1.22
   H2O + Melitose => Sucrose + alpha-D-Galactose  (cytosol)
   Genes: MGYG000313469_45_2059_1127

15. alpha-galactosidase, putative / melibiase, putative / alpha-D-galactoside galactohydrolase, putative (rxn02822_c0), EC 3.2.1.22
   H2O + Digalactosylceramide <=> Galactose + Cerebroside  (cytosol)
   Genes: MGYG000313469_45_2059_1127

16. alpha-galactosidase, putative / melibiase, putative / alpha-D-galactoside galactohydrolase, putative (rxn06701_c0), EC 3.2.1.22
   H2O + DGDG <=> Galactose + MGDG  (cytosol)
   Genes: MGYG000313469_45_2059_1127

17. glycosyl hydrolase family 35 protein (rxn06751_c0), EC 3.2.1.23
   H2O + GM1 <=> Galactose + GM2  (cytosol)
   Genes: MGYG000313469_120_2321_423

18. 3-Ketolactose galactohydrolase (rxn03273_c0), EC 3.2.1.23
   H2O + 3-Ketolactose => beta-D-Glucose + 3-Keto-beta-D-galactose  (cytosol)
   Genes: MGYG000313469_120_2321_423

19. Gal-beta1->3GalNAc-beta1->4Gal-beta1->4Glc-beta1->1'Cer galactohydrolase (rxn03462_c0), EC 3.2.1.23
   H2O + GA1 => Galactose + GA2  (cytosol)
   Genes: MGYG000313469_120_2321_423

20. rxn03838 (rxn03838_c0), EC 3.2.1.22
   H2O + Manninotriose => Galactose + Melibiose  (cytosol)
   Genes: MGYG000313469_45_2059_1127

21. melibiose galactohydrolase (rxn00817_c0), EC 3.2.1.22
   H2O + Melibiose => D-Glucose + Galactose  (cytosol)
   Genes: MGYG000313469_45_2059_1127

22. alpha-D-galactosidase (rxn15138_c0), EC 3.2.1.22
   H2O + Melibiose => beta-D-Glucose + alpha-D-Galactose  (cytosol)
   Genes: MGYG000313469_45_2059_1127

23. melibiose galactohydrolase (rxn15139_c0), EC 3.2.1.22
   H2O + Melibiose => ALPHA-D-GLUCOSE + alpha-D-Galactose  (cytosol)
   Genes: MGYG000313469_45_2059_1127

24. beta-D-Galactosyl-1,4-beta-D-glucosylceramide galactohydrolase (rxn11567_c0), EC 3.2.1.23
   H2O + LacCer => Galactose + Glucocerebroside  (cytosol)
   Genes: MGYG000313469_120_2321_423

25. Digalactosylceramide galactohydrolase (rxn11587_c0), EC 3.2.1.22
   H2O + Digalactosylceramide => Galactose + Cerebroside  (cytosol)
   Genes: MGYG000313469_45_2059_1127

26. Digalactosyl-diacylglycerol galactohydrolase (rxn11609_c0), EC 3.2.1.22
   H2O + DGDG => Galactose + MGDG  (cytosol)
   Genes: MGYG000313469_45_2059_1127

27. D-Galactosyl-N-acetyl-D-galactosaminyl-(N-acetylneuraminyl)-D- galactosyl-D-glucosylceramide galactohydrolase (rxn11612_c0), EC 3.2.1.23
   H2O + GM1 => Galactose + GM2  (cytosol)
   Genes: MGYG000313469_120_2321_423

28. Galactosylglycerol galactohydrolase (rxn15142_c0), EC 3.2.1.22
   H2O + Galactosylglycerol => Glycerol + beta D-Galactose  (cytosol)
   Genes: MGYG000313469_45_2059_1127

29. Galactosylglycerol galactohydrolase (rxn15143_c0), EC 3.2.1.22
   H2O + Galactosylglycerol => Glycerol + alpha-D-Galactose  (cytosol)
   Genes: MGYG000313469_45_2059_1127

30. 1-alpha-D-Galactosyl-myo-inositol galactohydrolase (rxn15152_c0), EC 3.2.1.22
   H2O + Galactinol => L-Inositol + beta D-Galactose  (cytosol)
   Genes: MGYG000313469_45_2059_1127

31. 1-alpha-D-Galactosyl-myo-inositol galactohydrolase (rxn15153_c0), EC 3.2.1.22
   H2O + Galactinol => L-Inositol + alpha-D-Galactose  (cytosol)
   Genes: MGYG000313469_45_2059_1127

32. Epimelibiose galactohydrolase (rxn15179_c0), EC 3.2.1.22
   H2O + Epimelibiose => alpha-D-Galactose + ALPHA-D-MANNOSE  (cytosol)
   Genes: MGYG000313469_45_2059_1127

33. Melibiitol galactohydrolase (rxn15379_c0), EC 3.2.1.22
   H2O + Melibiitol => Sorbitol + beta D-Galactose  (cytosol)
   Genes: MGYG000313469_45_2059_1127

34. Melibiitol galactohydrolase (rxn15380_c0), EC 3.2.1.22
   H2O + Melibiitol => Sorbitol + alpha-D-Galactose  (cytosol)
   Genes: MGYG000313469_45_2059_1127

35. R06099 (rxn15402_c0), EC 3.2.1.23
   H2O + LacCer => Glucocerebroside + alpha-D-Galactose  (cytosol)
   Genes: MGYG000313469_120_2321_423

36. R03634 (rxn15417_c0), EC 3.2.1.22
   H2O + Stachyose => Melitose + beta D-Galactose  (cytosol)
   Genes: MGYG000313469_45_2059_1127

37. R03634 (rxn15418_c0), EC 3.2.1.22
   H2O + Stachyose => Melitose + alpha-D-Galactose  (cytosol)
   Genes: MGYG000313469_45_2059_1127

38. Digalactosylceramide galactohydrolase (rxn15444_c0), EC 3.2.1.22
   H2O + Digalactosylceramide => beta D-Galactose + Cerebroside  (cytosol)
   Genes: MGYG000313469_45_2059_1127

39. Digalactosylceramide galactohydrolase (rxn15445_c0), EC 3.2.1.22
   H2O + Digalactosylceramide => Cerebroside + alpha-D-Galactose  (cytosol)
   Genes: MGYG000313469_45_2059_1127

40. Digalactosyl-diacylglycerol galactohydrolase (rxn15468_c0), EC 3.2.1.22
   H2O + 2,3-Di-O-acyl-1-O-(6-O-alpha-D-galactosyl-beta-D-galactosyl)-D- glycerol => beta D-Galactose + MGDG  (cytosol)
   Genes: MGYG000313469_45_2059_1127

41. Digalactosyl-diacylglycerol galactohydrolase (rxn15469_c0), EC 3.2.1.22
   H2O + 2,3-Di-O-acyl-1-O-(6-O-alpha-D-galactosyl-beta-D-galactosyl)-D- glycerol => MGDG + alpha-D-Galactose  (cytosol)
   Genes: MGYG000313469_45_2059_1127

42. D-Galactosyl-N-acetyl-D-galactosaminyl-(N-acetylneuraminyl)-D- galactosyl-D-glucosylceramide galactohydrolase (rxn15483_c0), EC 3.2.1.23
   H2O + GM1 => beta D-Galactose + GM2  (cytosol)
   Genes: MGYG000313469_120_2321_423

43. D-Galactosyl-N-acetyl-D-galactosaminyl-(N-acetylneuraminyl)-D- galactosyl-D-glucosylceramide galactohydrolase (rxn15484_c0), EC 3.2.1.23
   H2O + GM1 => GM2 + alpha-D-Galactose  (cytosol)
   Genes: MGYG000313469_120_2321_423

44. Gal-beta1->3GalNAc-beta1->4Gal-beta1->4Glc-beta1->1'Cer galactohydrolase (rxn15513_c0), EC 3.2.1.23
   H2O + GA1 => beta D-Galactose + GA2  (cytosol)
   Genes: MGYG000313469_120_2321_423

45. Gal-beta1->3GalNAc-beta1->4Gal-beta1->4Glc-beta1->1'Cer galactohydrolase (rxn15514_c0), EC 3.2.1.23
   H2O + GA1 => GA2 + alpha-D-Galactose  (cytosol)
   Genes: MGYG000313469_120_2321_423

46. R05549 (rxn15541_c0), EC 3.2.1.22
   H2O + Manninotriose => Melibiose + alpha-D-Galactose  (cytosol)
   Genes: MGYG000313469_45_2059_1127

47. N-acetylglucosaminidase, extracellular (rxn90027_c0), EC 3.2.1.49
   H2O + N-Acetyl-beta-D-glucosaminyl-1,6-(N-acetyl-beta-D-glucosaminyl-1,3)- N-acetyl-D-galactosaminyl-R => N-Acetyl-beta-D-glucosaminyl-1,3-N-acetyl-D-galactosaminyl-R + N-Acetyl-D-glucosamine  (extracellular space)
   Genes: MGYG000313469_5_3004_4191

48. N-acetylglucosaminidase, extracellular (rxn90026_c0), EC 3.2.1.49
   H2O + N-Acetyl-beta-D-glucosaminyl-1,3-N-acetyl-D-galactosaminyl-R => N-Acetyl-D-glucosamine + -[GalNAc(alpha1->O)]Ser-  (extracellular space)
   Genes: MGYG000313469_5_3004_4191

49. N-acetylglucosaminidase, extracellular (rxn90028_c0), EC 3.2.1.49
   H2O + -[GalNAc(alpha1->O)]Ser- => N-Acetyl-D-chondrosamine + Protein-Linked Serine Or Threonine Residue (O-Glycosylation Site)-e0  (extracellular space)
   Genes: MGYG000313469_5_3004_4191